Metabolic pathways - Pseudemcibacter aquimaris (part 1 of 7)
KEGG pathway paqi01100
Organism: Pseudemcibacter aquimaris (Prokaryotes > Bacteria > Alphaproteobacteria > Pseudemcibacter)
Projected from a reference pathway through KEGG orthologs, so not all of it need apply to this organism.
Class: Pathway map

[Fatty acid biosynthesis, elongation (module M00083, complete in this genome)]
(1) Acetyl-[acyl-carrier protein] + Malonyl-[acyl-carrier protein] <=> Acetoacetyl-[acp]. Acetyl-[acyl-carrier protein] + Malonyl-[acyl-carrier protein] <=> Acetoacetyl-[acp] + CO2 + Acyl-carrier protein (R04355, EC 2.3.1.179). Catalysed by 3-oxoacyl-[acyl-carrier-protein] synthase II: fabF (KW060_08835).
(2) Acetoacetyl-[acp] <=> (3R)-3-Hydroxybutanoyl-[acyl-carrier protein]. (3R)-3-Hydroxybutanoyl-[acyl-carrier protein] + NADP+ <=> Acetoacetyl-[acp] + NADPH + H+ (R04533, EC 1.1.1.100). Catalysed by 3-oxoacyl-[acyl-carrier protein] reductase: KW060_07545, fabG (KW060_08845), KW060_15070.
(3) (3R)-3-Hydroxybutanoyl-[acyl-carrier protein] <=> But-2-enoyl-[acyl-carrier protein]. (3R)-3-Hydroxybutanoyl-[acyl-carrier protein] <=> But-2-enoyl-[acyl-carrier protein] + H2O (R04428, EC 4.2.1.59). Catalysed by 3-hydroxyacyl-[acyl-carrier-protein] dehydratase: fabZ (KW060_05500).
(4) But-2-enoyl-[acyl-carrier protein] <=> Butyryl-[acp]. Butyryl-[acp] + NAD+ <=> But-2-enoyl-[acyl-carrier protein] + NADH + H+ (R04429, EC 1.3.1.9). Catalysed by enoyl-[acyl-carrier protein] reductase I: fabI (KW060_12870); enoyl-[acyl-carrier protein] reductase II: KW060_15320. Alternatively: Butyryl-[acp] + NADP+ <=> But-2-enoyl-[acyl-carrier protein] + NADPH + H+ (R04430, EC 1.3.1.10). Catalysed by enoyl-[acyl-carrier protein] reductase I: fabI.
(5) Butyryl-[acp] + Malonyl-[acyl-carrier protein] <=> 3-Oxohexanoyl-[acp]. Butyryl-[acp] + Malonyl-[acyl-carrier protein] <=> 3-Oxohexanoyl-[acp] + CO2 + Acyl-carrier protein (R04952, EC 2.3.1.179). Catalysed by 3-oxoacyl-[acyl-carrier-protein] synthase II: fabF.
(6) 3-Oxohexanoyl-[acp] <=> (3R)-3-Hydroxyhexanoyl-[acyl-carrier protein]. (3R)-3-Hydroxyhexanoyl-[acyl-carrier protein] + NADP+ <=> 3-Oxohexanoyl-[acp] + NADPH + H+ (R04953, EC 1.1.1.100). Catalysed by 3-oxoacyl-[acyl-carrier protein] reductase: KW060_07545, fabG, KW060_15070.
(7) (3R)-3-Hydroxyhexanoyl-[acyl-carrier protein] <=> trans-Hex-2-enoyl-[acp]. (3R)-3-Hydroxyhexanoyl-[acyl-carrier protein] <=> trans-Hex-2-enoyl-[acp] + H2O (R04954, EC 4.2.1.59). Catalysed by 3-hydroxyacyl-[acyl-carrier-protein] dehydratase: fabZ.
(8) trans-Hex-2-enoyl-[acp] <=> Hexanoyl-[acp]. Hexanoyl-[acp] + NAD+ <=> trans-Hex-2-enoyl-[acp] + NADH + H+ (R04955, EC 1.3.1.9). Catalysed by enoyl-[acyl-carrier protein] reductase I: fabI; enoyl-[acyl-carrier protein] reductase II: KW060_15320. Alternatively: Hexanoyl-[acp] + NADP+ <=> trans-Hex-2-enoyl-[acp] + NADPH + H+ (R04956, EC 1.3.1.10). Catalysed by enoyl-[acyl-carrier protein] reductase I: fabI.
(9) Hexanoyl-[acp] + Malonyl-[acyl-carrier protein] <=> 3-Oxooctanoyl-[acp]. Hexanoyl-[acp] + Malonyl-[acyl-carrier protein] <=> 3-Oxooctanoyl-[acp] + CO2 + Acyl-carrier protein (R04957, EC 2.3.1.179). Catalysed by 3-oxoacyl-[acyl-carrier-protein] synthase II: fabF.
(10) 3-Oxooctanoyl-[acp] <=> (3R)-3-Hydroxyoctanoyl-[acyl-carrier protein]. (3R)-3-Hydroxyoctanoyl-[acyl-carrier protein] + NADP+ <=> 3-Oxooctanoyl-[acp] + NADPH + H+ (R04536, EC 1.1.1.100). Catalysed by 3-oxoacyl-[acyl-carrier protein] reductase: KW060_07545, fabG, KW060_15070.
(11) (3R)-3-Hydroxyoctanoyl-[acyl-carrier protein] <=> trans-Oct-2-enoyl-[acp]. (3R)-3-Hydroxyoctanoyl-[acyl-carrier protein] <=> trans-Oct-2-enoyl-[acp] + H2O (R04537, EC 4.2.1.59). Catalysed by 3-hydroxyacyl-[acyl-carrier-protein] dehydratase: fabZ.
(12) trans-Oct-2-enoyl-[acp] <=> Octanoyl-[acp]. Octanoyl-[acp] + NAD+ <=> trans-Oct-2-enoyl-[acp] + NADH + H+ (R04958, EC 1.3.1.9). Catalysed by enoyl-[acyl-carrier protein] reductase I: fabI; enoyl-[acyl-carrier protein] reductase II: KW060_15320. Alternatively: Octanoyl-[acp] + NADP+ <=> trans-Oct-2-enoyl-[acp] + NADPH + H+ (R04959, EC 1.3.1.10). Catalysed by enoyl-[acyl-carrier protein] reductase I: fabI.
(13) Octanoyl-[acp] + Malonyl-[acyl-carrier protein] <=> 3-Oxodecanoyl-[acp]. Octanoyl-[acp] + Malonyl-[acyl-carrier protein] <=> 3-Oxodecanoyl-[acp] + CO2 + Acyl-carrier protein (R04960, EC 2.3.1.179). Catalysed by 3-oxoacyl-[acyl-carrier-protein] synthase II: fabF.
(14) 3-Oxodecanoyl-[acp] <=> (3R)-3-Hydroxydecanoyl-[acyl-carrier protein]. (3R)-3-Hydroxydecanoyl-[acyl-carrier protein] + NADP+ <=> 3-Oxodecanoyl-[acp] + NADPH (R04534, EC 1.1.1.100). Catalysed by 3-oxoacyl-[acyl-carrier protein] reductase: KW060_07545, fabG, KW060_15070.
(15) (3R)-3-Hydroxydecanoyl-[acyl-carrier protein] <=> trans-Dec-2-enoyl-[acp]. (3R)-3-Hydroxydecanoyl-[acyl-carrier protein] <=> trans-Dec-2-enoyl-[acp] + H2O (R04535, EC 4.2.1.59). Catalysed by 3-hydroxyacyl-[acyl-carrier-protein] dehydratase: fabZ.
(16) trans-Dec-2-enoyl-[acp] <=> Decanoyl-[acp]. Decanoyl-[acp] + NAD+ <=> trans-Dec-2-enoyl-[acp] + NADH + H+ (R04961, EC 1.3.1.9). Catalysed by enoyl-[acyl-carrier protein] reductase I: fabI; enoyl-[acyl-carrier protein] reductase II: KW060_15320. Alternatively: Decanoyl-[acp] + NADP+ <=> trans-Dec-2-enoyl-[acp] + NADPH + H+ (R04962, EC 1.3.1.10). Catalysed by enoyl-[acyl-carrier protein] reductase I: fabI.
(17) Decanoyl-[acp] + Malonyl-[acyl-carrier protein] <=> 3-Oxododecanoyl-[acp]. Decanoyl-[acp] + Malonyl-[acyl-carrier protein] <=> 3-Oxododecanoyl-[acp] + CO2 + Acyl-carrier protein (R04963, EC 2.3.1.179). Catalysed by 3-oxoacyl-[acyl-carrier-protein] synthase II: fabF.
(18) 3-Oxododecanoyl-[acp] <=> (3R)-3-Hydroxydodecanoyl-[acyl-carrier protein]. (3R)-3-Hydroxydodecanoyl-[acyl-carrier protein] + NADP+ <=> 3-Oxododecanoyl-[acp] + NADPH + H+ (R04964, EC 1.1.1.100). Catalysed by 3-oxoacyl-[acyl-carrier protein] reductase: KW060_07545, fabG, KW060_15070.
(19) (3R)-3-Hydroxydodecanoyl-[acyl-carrier protein] <=> trans-Dodec-2-enoyl-[acp]. (3R)-3-Hydroxydodecanoyl-[acyl-carrier protein] <=> trans-Dodec-2-enoyl-[acp] + H2O (R04965, EC 4.2.1.59). Catalysed by 3-hydroxyacyl-[acyl-carrier-protein] dehydratase: fabZ.
(20) trans-Dodec-2-enoyl-[acp] <=> Dodecanoyl-[acyl-carrier protein]. Dodecanoyl-[acyl-carrier protein] + NAD+ <=> trans-Dodec-2-enoyl-[acp] + NADH + H+ (R04724, EC 1.3.1.9). Catalysed by enoyl-[acyl-carrier protein] reductase I: fabI; enoyl-[acyl-carrier protein] reductase II: KW060_15320. Alternatively: Dodecanoyl-[acyl-carrier protein] + NADP+ <=> trans-Dodec-2-enoyl-[acp] + NADPH + H+ (R04725, EC 1.3.1.10). Catalysed by enoyl-[acyl-carrier protein] reductase I: fabI.
(21) Dodecanoyl-[acyl-carrier protein] + Malonyl-[acyl-carrier protein] <=> 3-Oxotetradecanoyl-[acp]. Dodecanoyl-[acyl-carrier protein] + Malonyl-[acyl-carrier protein] <=> 3-Oxotetradecanoyl-[acp] + CO2 + Acyl-carrier protein (R04726, EC 2.3.1.179). Catalysed by 3-oxoacyl-[acyl-carrier-protein] synthase II: fabF.
(22) 3-Oxotetradecanoyl-[acp] <=> (3R)-3-Hydroxytetradecanoyl-[acyl-carrier protein]. (3R)-3-Hydroxytetradecanoyl-[acyl-carrier protein] + NADP+ <=> 3-Oxotetradecanoyl-[acp] + NADPH + H+ (R04566, EC 1.1.1.100). Catalysed by 3-oxoacyl-[acyl-carrier protein] reductase: KW060_07545, fabG, KW060_15070.
(23) (3R)-3-Hydroxytetradecanoyl-[acyl-carrier protein] <=> trans-Tetradec-2-enoyl-[acp]. (3R)-3-Hydroxytetradecanoyl-[acyl-carrier protein] <=> trans-Tetradec-2-enoyl-[acp] + H2O (R04568, EC 4.2.1.59). Catalysed by 3-hydroxyacyl-[acyl-carrier-protein] dehydratase: fabZ.
(24) trans-Tetradec-2-enoyl-[acp] <=> Tetradecanoyl-[acp]. Tetradecanoyl-[acp] + NAD+ <=> trans-Tetradec-2-enoyl-[acp] + NADH + H+ (R04966, EC 1.3.1.9). Catalysed by enoyl-[acyl-carrier protein] reductase I: fabI; enoyl-[acyl-carrier protein] reductase II: KW060_15320. Alternatively: Tetradecanoyl-[acp] + NADP+ <=> trans-Tetradec-2-enoyl-[acp] + NADPH + H+ (R04967, EC 1.3.1.10). Catalysed by enoyl-[acyl-carrier protein] reductase I: fabI.
(25) Tetradecanoyl-[acp] + Malonyl-[acyl-carrier protein] <=> 3-Oxohexadecanoyl-[acp]. Tetradecanoyl-[acp] + Malonyl-[acyl-carrier protein] <=> 3-Oxohexadecanoyl-[acp] + CO2 + Acyl-carrier protein (R04968, EC 2.3.1.179). Catalysed by 3-oxoacyl-[acyl-carrier-protein] synthase II: fabF.
(26) 3-Oxohexadecanoyl-[acp] <=> (3R)-3-Hydroxypalmitoyl-[acyl-carrier protein]. (3R)-3-Hydroxypalmitoyl-[acyl-carrier protein] + NADP+ <=> 3-Oxohexadecanoyl-[acp] + NADPH + H+ (R04543, EC 1.1.1.100). Catalysed by 3-oxoacyl-[acyl-carrier protein] reductase: KW060_07545, fabG, KW060_15070.
(27) (3R)-3-Hydroxypalmitoyl-[acyl-carrier protein] <=> trans-Hexadec-2-enoyl-[acp]. (3R)-3-Hydroxypalmitoyl-[acyl-carrier protein] <=> trans-Hexadec-2-enoyl-[acp] + H2O (R04544, EC 4.2.1.59). Catalysed by 3-hydroxyacyl-[acyl-carrier-protein] dehydratase: fabZ.
(28) trans-Hexadec-2-enoyl-[acp] <=> Hexadecanoyl-[acp]. Hexadecanoyl-[acp] + NAD+ <=> trans-Hexadec-2-enoyl-[acp] + NADH + H+ (R04969, EC 1.3.1.9). Catalysed by enoyl-[acyl-carrier protein] reductase I: fabI; enoyl-[acyl-carrier protein] reductase II: KW060_15320. Alternatively: Hexadecanoyl-[acp] + NADP+ <=> trans-Hexadec-2-enoyl-[acp] + NADPH + H+ (R04970, EC 1.3.1.10). Catalysed by enoyl-[acyl-carrier protein] reductase I: fabI.

[beta-Oxidation (module M00087, complete in this genome)]
(1) Palmitoyl-CoA <=> trans-Hexadec-2-enoyl-CoA. Palmitoyl-CoA + FAD <=> trans-Hexadec-2-enoyl-CoA + FADH2 (R01279, EC 1.3.8.7). Catalysed by acyl-CoA dehydrogenase: KW060_14160.
(2) trans-Hexadec-2-enoyl-CoA <=> (S)-3-Hydroxyhexadecanoyl-CoA. (S)-3-Hydroxyhexadecanoyl-CoA <=> trans-Hexadec-2-enoyl-CoA + H2O (R04738, EC 4.2.1.17). Catalysed by 3-hydroxyacyl-CoA dehydrogenase / enoyl-CoA hydratase / 3-hydroxybutyryl-CoA epimerase / enoyl-CoA isomerase: fadB (KW060_12040).
(3) (S)-3-Hydroxyhexadecanoyl-CoA <=> 3-Oxopalmitoyl-CoA. (S)-3-Hydroxyhexadecanoyl-CoA + NAD+ <=> 3-Oxopalmitoyl-CoA + NADH + H+ (R04737, EC 1.1.1.35). Catalysed by 3-hydroxyacyl-CoA dehydrogenase / enoyl-CoA hydratase / 3-hydroxybutyryl-CoA epimerase / enoyl-CoA isomerase: fadB; 3-hydroxyacyl-CoA dehydrogenase: KW060_14105.
(4) 3-Oxopalmitoyl-CoA <=> Tetradecanoyl-CoA + Acetyl-CoA. Tetradecanoyl-CoA + Acetyl-CoA <=> CoA + 3-Oxopalmitoyl-CoA (R03991, EC 2.3.1.16). Catalysed by acetyl-CoA acyltransferase: fadA (KW060_12035), pcaF (KW060_12560).
(5) Tetradecanoyl-CoA <=> trans-Tetradec-2-enoyl-CoA. Tetradecanoyl-CoA + FAD <=> trans-Tetradec-2-enoyl-CoA + FADH2 (R03990, EC 1.3.8.7). Catalysed by acyl-CoA dehydrogenase: KW060_14160.
(6) trans-Tetradec-2-enoyl-CoA <=> (S)-3-Hydroxytetradecanoyl-CoA. (S)-3-Hydroxytetradecanoyl-CoA <=> trans-Tetradec-2-enoyl-CoA + H2O (R04740, EC 4.2.1.17). Catalysed by 3-hydroxyacyl-CoA dehydrogenase / enoyl-CoA hydratase / 3-hydroxybutyryl-CoA epimerase / enoyl-CoA isomerase: fadB.
(7) (S)-3-Hydroxytetradecanoyl-CoA <=> 3-Oxotetradecanoyl-CoA. (S)-3-Hydroxytetradecanoyl-CoA + NAD+ <=> 3-Oxotetradecanoyl-CoA + NADH (R04739, EC 1.1.1.35). Catalysed by 3-hydroxyacyl-CoA dehydrogenase / enoyl-CoA hydratase / 3-hydroxybutyryl-CoA epimerase / enoyl-CoA isomerase: fadB; 3-hydroxyacyl-CoA dehydrogenase: KW060_14105.
(8) 3-Oxotetradecanoyl-CoA <=> Lauroyl-CoA + Acetyl-CoA. Lauroyl-CoA + Acetyl-CoA <=> CoA + 3-Oxotetradecanoyl-CoA (R03858, EC 2.3.1.16). Catalysed by acetyl-CoA acyltransferase: fadA, pcaF.
(9) Lauroyl-CoA <=> 2-trans-Dodecenoyl-CoA. Lauroyl-CoA + FAD <=> 2-trans-Dodecenoyl-CoA + FADH2 (R03857, EC 1.3.8.7). Catalysed by acyl-CoA dehydrogenase: KW060_14160.
(10) 2-trans-Dodecenoyl-CoA <=> (S)-3-Hydroxydodecanoyl-CoA. (S)-3-Hydroxydodecanoyl-CoA <=> 2-trans-Dodecenoyl-CoA + H2O (R04170, EC 4.2.1.17). Catalysed by 3-hydroxyacyl-CoA dehydrogenase / enoyl-CoA hydratase / 3-hydroxybutyryl-CoA epimerase / enoyl-CoA isomerase: fadB.
(11) (S)-3-Hydroxydodecanoyl-CoA <=> 3-Oxododecanoyl-CoA. (S)-3-Hydroxydodecanoyl-CoA + NAD+ <=> 3-Oxododecanoyl-CoA + NADH + H+ (R04741, EC 1.1.1.35). Catalysed by 3-hydroxyacyl-CoA dehydrogenase / enoyl-CoA hydratase / 3-hydroxybutyryl-CoA epimerase / enoyl-CoA isomerase: fadB; 3-hydroxyacyl-CoA dehydrogenase: KW060_14105.
(12) 3-Oxododecanoyl-CoA <=> Decanoyl-CoA + Acetyl-CoA. Decanoyl-CoA + Acetyl-CoA <=> CoA + 3-Oxododecanoyl-CoA (R04742, EC 2.3.1.16). Catalysed by acetyl-CoA acyltransferase: fadA, pcaF.
(13) Decanoyl-CoA <=> trans-Dec-2-enoyl-CoA. Decanoyl-CoA + FAD <=> trans-Dec-2-enoyl-CoA + FADH2 (R04754, EC 1.3.8.7). Catalysed by acyl-CoA dehydrogenase: KW060_14160.
(14) trans-Dec-2-enoyl-CoA <=> (S)-Hydroxydecanoyl-CoA. (S)-Hydroxydecanoyl-CoA <=> trans-Dec-2-enoyl-CoA + H2O (R04744, EC 4.2.1.17). Catalysed by 3-hydroxyacyl-CoA dehydrogenase / enoyl-CoA hydratase / 3-hydroxybutyryl-CoA epimerase / enoyl-CoA isomerase: fadB.
(15) (S)-Hydroxydecanoyl-CoA <=> 3-Oxodecanoyl-CoA. (S)-Hydroxydecanoyl-CoA + NAD+ <=> 3-Oxodecanoyl-CoA + NADH + H+ (R04743, EC 1.1.1.35). Catalysed by 3-hydroxyacyl-CoA dehydrogenase: KW060_14105.
(16) 3-Oxodecanoyl-CoA <=> Octanoyl-CoA + Acetyl-CoA. Octanoyl-CoA + Acetyl-CoA <=> CoA + 3-Oxodecanoyl-CoA (R03778, EC 2.3.1.16). Catalysed by acetyl-CoA acyltransferase: fadA, pcaF.
(17) Octanoyl-CoA <=> trans-Oct-2-enoyl-CoA. Octanoyl-CoA + FAD <=> trans-Oct-2-enoyl-CoA + FADH2 (R03777, EC 1.3.8.7). Catalysed by acyl-CoA dehydrogenase: KW060_14160.
(18) trans-Oct-2-enoyl-CoA <=> (S)-3-Hydroxyoctanoyl-CoA. (S)-3-Hydroxyoctanoyl-CoA <=> trans-Oct-2-enoyl-CoA + H2O (R04746, EC 4.2.1.17). Catalysed by 3-hydroxyacyl-CoA dehydrogenase / enoyl-CoA hydratase / 3-hydroxybutyryl-CoA epimerase / enoyl-CoA isomerase: fadB.
(19) (S)-3-Hydroxyoctanoyl-CoA <=> 3-Oxooctanoyl-CoA. (S)-3-Hydroxyoctanoyl-CoA + NAD+ <=> 3-Oxooctanoyl-CoA + NADH + H+ (R04745, EC 1.1.1.35). Catalysed by 3-hydroxyacyl-CoA dehydrogenase / enoyl-CoA hydratase / 3-hydroxybutyryl-CoA epimerase / enoyl-CoA isomerase: fadB; 3-hydroxyacyl-CoA dehydrogenase: KW060_14105.
(20) 3-Oxooctanoyl-CoA <=> Hexanoyl-CoA + Acetyl-CoA. Hexanoyl-CoA + Acetyl-CoA <=> CoA + 3-Oxooctanoyl-CoA (R04747, EC 2.3.1.16). Catalysed by acetyl-CoA acyltransferase: fadA, pcaF.
(21) Hexanoyl-CoA <=> trans-Hex-2-enoyl-CoA. Hexanoyl-CoA + FAD <=> trans-Hex-2-enoyl-CoA + FADH2 (R04751, EC 1.3.8.7). Catalysed by acyl-CoA dehydrogenase: KW060_14160.
(22) trans-Hex-2-enoyl-CoA <=> (S)-Hydroxyhexanoyl-CoA. (S)-Hydroxyhexanoyl-CoA <=> trans-Hex-2-enoyl-CoA + H2O (R04749, EC 4.2.1.17). Catalysed by 3-hydroxyacyl-CoA dehydrogenase / enoyl-CoA hydratase / 3-hydroxybutyryl-CoA epimerase / enoyl-CoA isomerase: fadB.
(23) (S)-Hydroxyhexanoyl-CoA <=> 3-Oxohexanoyl-CoA. (S)-Hydroxyhexanoyl-CoA + NAD+ <=> 3-Oxohexanoyl-CoA + NADH + H+ (R04748, EC 1.1.1.35). Catalysed by 3-hydroxyacyl-CoA dehydrogenase / enoyl-CoA hydratase / 3-hydroxybutyryl-CoA epimerase / enoyl-CoA isomerase: fadB; 3-hydroxyacyl-CoA dehydrogenase: KW060_14105.
(24) 3-Oxohexanoyl-CoA <=> Butanoyl-CoA + Acetyl-CoA. Acetyl-CoA + Butanoyl-CoA <=> CoA + 3-Oxohexanoyl-CoA (R01177, EC 2.3.1.16, 2.3.1.9). Catalysed by acetyl-CoA C-acetyltransferase: KW060_02785; acetyl-CoA acyltransferase: fadA, pcaF.
(25) Butanoyl-CoA <=> Crotonoyl-CoA. Butanoyl-CoA + FAD <=> FADH2 + Crotonoyl-CoA (R01175, EC 1.3.8.7). Catalysed by acyl-CoA dehydrogenase: KW060_14160.
(26) Crotonoyl-CoA <=> (S)-3-Hydroxybutanoyl-CoA. (S)-3-Hydroxybutanoyl-CoA <=> Crotonoyl-CoA + H2O (R03026, EC 4.2.1.17). Catalysed by 3-hydroxyacyl-CoA dehydrogenase / enoyl-CoA hydratase / 3-hydroxybutyryl-CoA epimerase / enoyl-CoA isomerase: fadB.
(27) (S)-3-Hydroxybutanoyl-CoA <=> Acetoacetyl-CoA. (S)-3-Hydroxybutanoyl-CoA + NAD+ <=> Acetoacetyl-CoA + NADH + H+ (R01975, EC 1.1.1.35). Catalysed by 3-hydroxyacyl-CoA dehydrogenase / enoyl-CoA hydratase / 3-hydroxybutyryl-CoA epimerase / enoyl-CoA isomerase: fadB; 3-hydroxyacyl-CoA dehydrogenase: KW060_14105.
(28) Acetoacetyl-CoA <=> Acetyl-CoA. 2 Acetyl-CoA <=> CoA + Acetoacetyl-CoA (R00238, EC 2.3.1.16, 2.3.1.9). Catalysed by acetyl-CoA C-acetyltransferase: KW060_02785; acetyl-CoA acyltransferase: fadA, pcaF.

[Citrate cycle (TCA cycle, Krebs cycle) (module M00009, complete in this genome)]
(1) Acetyl-CoA + Oxaloacetate <=> Citrate. Citrate + CoA <=> Acetyl-CoA + H2O + Oxaloacetate (R00351, EC 2.3.3.1). Catalysed by citrate synthase: KW060_05510.
(2) Citrate <=> Isocitrate. Citrate <=> cis-Aconitate + H2O (R01325, EC 4.2.1.3). Catalysed by aconitate hydratase: acnA (KW060_00220). Then: Isocitrate <=> cis-Aconitate + H2O (R01900, EC 4.2.1.3). Catalysed by aconitate hydratase: acnA. Alternatively: Citrate <=> Isocitrate (R01324, EC 4.2.1.3). Catalysed by aconitate hydratase: acnA.
(3) Isocitrate <=> 2-Oxoglutarate. Isocitrate + NADP+ <=> Oxalosuccinate + NADPH + H+ (R01899, EC 1.1.1.42). Catalysed by isocitrate dehydrogenase: KW060_05195. Then: Oxalosuccinate <=> 2-Oxoglutarate + CO2 (R00268, EC 1.1.1.42). Catalysed by isocitrate dehydrogenase: KW060_05195. Alternatively: Isocitrate + NADP+ <=> 2-Oxoglutarate + CO2 + NADPH + H+ (R00267, EC 1.1.1.42). Catalysed by isocitrate dehydrogenase: KW060_05195.
(4) 2-Oxoglutarate + Enzyme N6-(lipoyl)lysine => [Dihydrolipoyllysine-residue succinyltransferase] S-succinyldihydrolipoyllysine. 2-Oxoglutarate + Thiamin diphosphate <=> 3-Carboxy-1-hydroxypropyl-ThPP + CO2 (R00621, EC 1.2.4.2). Catalysed by 2-oxoglutarate dehydrogenase E1 component: KW060_14670. Then: 3-Carboxy-1-hydroxypropyl-ThPP + Enzyme N6-(lipoyl)lysine <=> [Dihydrolipoyllysine-residue succinyltransferase] S-succinyldihydrolipoyllysine + Thiamin diphosphate (R03316, EC 1.2.4.2). Catalysed by 2-oxoglutarate dehydrogenase E1 component: KW060_14670. Alternatively: 2-Oxoglutarate + Enzyme N6-(lipoyl)lysine <=> [Dihydrolipoyllysine-residue succinyltransferase] S-succinyldihydrolipoyllysine + CO2 (R01700, EC 1.2.4.2). Catalysed by 2-oxoglutarate dehydrogenase E1 component: KW060_14670.
(5) [Dihydrolipoyllysine-residue succinyltransferase] S-succinyldihydrolipoyllysine => Succinyl-CoA + Enzyme N6-(dihydrolipoyl)lysine. Succinyl-CoA + Enzyme N6-(dihydrolipoyl)lysine <=> CoA + [Dihydrolipoyllysine-residue succinyltransferase] S-succinyldihydrolipoyllysine (R02570, EC 2.3.1.61). Catalysed by 2-oxoglutarate dehydrogenase E2 component (dihydrolipoamide succinyltransferase): odhB (KW060_14665).
(6) Enzyme N6-(dihydrolipoyl)lysine <=> Enzyme N6-(lipoyl)lysine. Enzyme N6-(dihydrolipoyl)lysine + NAD+ <=> Enzyme N6-(lipoyl)lysine + NADH + H+ (R07618, EC 1.8.1.4). Catalysed by dihydrolipoyl dehydrogenase: KW060_04760, lpdA (KW060_06675), lpdA (KW060_14660).
- Alternative to steps 4-5: 2-Oxoglutarate <=> Succinyl-CoA. 2 Reduced ferredoxin + Succinyl-CoA + CO2 + 2 H+ <=> 2 Oxidized ferredoxin + 2-Oxoglutarate + CoA (R01197, EC 1.2.7.11, 1.2.7.3). Catalysed by 2-oxoglutarate/2-oxoacid ferredoxin oxidoreductase subunit alpha: KW060_09400; 2-oxoglutarate/2-oxoacid ferredoxin oxidoreductase subunit beta: KW060_09395.
(7) Succinyl-CoA <=> Succinate. ATP + Succinate + CoA <=> ADP + Orthophosphate + Succinyl-CoA (R00405, EC 6.2.1.5). Catalysed by succinyl-CoA synthetase alpha subunit: sucD (KW060_14675); succinyl-CoA synthetase beta subunit: sucC (KW060_14680).
(8) Succinate <=> Fumarate. Quinone + Succinate <=> Hydroquinone + Fumarate (R02164, EC 1.3.5.1). Catalysed by succinate dehydrogenase flavoprotein subunit: sdhA (KW060_00375); succinate dehydrogenase iron-sulfur subunit: KW060_00370; succinate dehydrogenase cytochrome b subunit: sdhC (KW060_00385); succinate dehydrogenase membrane anchor subunit: sdhD (KW060_00380).
(9) Fumarate <=> (S)-Malate. (S)-Malate <=> Fumarate + H2O (R01082, EC 4.2.1.2). Catalysed by fumarate hydratase, class I: KW060_13055.
(10) (S)-Malate <=> Oxaloacetate. (S)-Malate + NAD+ <=> Oxaloacetate + NADH + H+ (R00342, EC 1.1.1.37). Catalysed by malate dehydrogenase: mdh (KW060_14685).

[Tetrahydrofolate biosynthesis, GTP => THF (module M00126, complete in this genome)]
(1) GTP <=> Formamidopyrimidine nucleoside triphosphate. GTP + H2O <=> Formamidopyrimidine nucleoside triphosphate (R00428, EC 3.5.4.16). Catalysed by GTP cyclohydrolase IA: folE (KW060_02630).
(2) Formamidopyrimidine nucleoside triphosphate <=> 2,5-Diaminopyrimidine nucleoside triphosphate. Formamidopyrimidine nucleoside triphosphate + H2O <=> 2,5-Diaminopyrimidine nucleoside triphosphate + Formate (R05046, EC 3.5.4.16). Catalysed by GTP cyclohydrolase IA: folE.
(3) 2,5-Diaminopyrimidine nucleoside triphosphate <=> 2,5-Diamino-6-(5'-triphosphoryl-3',4'-trihydroxy-2'-oxopentyl)-amino-4-oxopyrimidine (R05048, EC 3.5.4.16). Catalysed by GTP cyclohydrolase IA: folE.
(4) 2,5-Diamino-6-(5'-triphosphoryl-3',4'-trihydroxy-2'-oxopentyl)-amino-4-oxopyrimidine <=> 7,8-Dihydroneopterin 3'-triphosphate. 7,8-Dihydroneopterin 3'-triphosphate + H2O <=> 2,5-Diamino-6-(5'-triphosphoryl-3',4'-trihydroxy-2'-oxopentyl)-amino-4-oxopyrimidine (R04639, EC 3.5.4.16). Catalysed by GTP cyclohydrolase IA: folE.
(5) 7,8-Dihydroneopterin 3'-triphosphate <=> Dihydroneopterin phosphate. Reaction R04638. No gene is listed for this step.
(6) Dihydroneopterin phosphate <=> 7,8-Dihydroneopterin. Reaction R04621. No gene is listed for this step.
- Alternative to steps 5-6: 7,8-Dihydroneopterin 3'-triphosphate <=> 7,8-Dihydroneopterin. 7,8-Dihydroneopterin 3'-triphosphate + 3 H2O <=> 7,8-Dihydroneopterin + 3 Orthophosphate (R04620, EC 3.1.3.1). Catalysed by alkaline phosphatase: KW060_09495, KW060_09500; alkaline phosphatase D: KW060_14230.
(7) 7,8-Dihydroneopterin <=> 6-(Hydroxymethyl)-7,8-dihydropterin. 7,8-Dihydroneopterin <=> Glycolaldehyde + 6-(Hydroxymethyl)-7,8-dihydropterin (R03504, EC 4.1.2.25). Catalysed by 7,8-dihydroneopterin aldolase/epimerase/oxygenase: folB (KW060_07610).
(8) 6-(Hydroxymethyl)-7,8-dihydropterin <=> 6-Hydroxymethyl-7,8-dihydropterin diphosphate. ATP + 6-(Hydroxymethyl)-7,8-dihydropterin <=> AMP + 6-Hydroxymethyl-7,8-dihydropterin diphosphate (R03503, EC 2.7.6.3). Catalysed by 2-amino-4-hydroxy-6-hydroxymethyldihydropteridine diphosphokinase: folK (KW060_04275).
(9) From the product of step 7: 6-(Hydroxymethyl)-7,8-dihydropterin <=> Dihydropteroate. 6-(Hydroxymethyl)-7,8-dihydropterin + 4-Aminobenzoate <=> Dihydropteroate + H2O (R03066, EC 2.5.1.15). Catalysed by dihydropteroate synthase: folP (KW060_01480).
(10) From the product of step 8: 6-Hydroxymethyl-7,8-dihydropterin diphosphate <=> Dihydropteroate. 6-Hydroxymethyl-7,8-dihydropterin diphosphate + 4-Aminobenzoate <=> Diphosphate + Dihydropteroate (R03067, EC 2.5.1.15). Catalysed by dihydropteroate synthase: folP.
(11) Dihydropteroate <=> Dihydrofolate. ATP + Dihydropteroate + L-Glutamate <=> ADP + Orthophosphate + Dihydrofolate (R02237, EC 6.3.2.12, 6.3.2.17). Catalysed by dihydrofolate synthase / folylpolyglutamate synthase: KW060_02235.
(12) Dihydrofolate <=> Tetrahydrofolate. Tetrahydrofolate + NAD+ <=> Dihydrofolate + NADH + H+ (R00936, EC 1.5.1.3). Catalysed by dihydrofolate reductase: folA (KW060_13035). Alternatively: Tetrahydrofolate + NADP+ <=> Dihydrofolate + NADPH + H+ (R00939, EC 1.5.1.3). Catalysed by dihydrofolate reductase: folA.

[Valine/isoleucine biosynthesis, pyruvate => valine / 2-oxobutanoate => isoleucine (module M00019, complete in this genome)]
(1) Pyruvate <=> (S)-2-Acetolactate. (S)-2-Acetolactate + CO2 <=> 2 Pyruvate (R00226, EC 2.2.1.6). Catalysed by acetolactate synthase I/II/III large subunit: KW060_09975, KW060_10290; acetolactate synthase I/III small subunit: ilvN (KW060_10285).
(2) (S)-2-Acetolactate <=> 3-Hydroxy-3-methyl-2-oxobutanoic acid (R05071, EC 1.1.1.86). Catalysed by ketol-acid reductoisomerase: ilvC (KW060_10280).
(3) 3-Hydroxy-3-methyl-2-oxobutanoic acid => (R)-2,3-Dihydroxy-3-methylbutanoate. (R)-2,3-Dihydroxy-3-methylbutanoate + NADP+ <=> 3-Hydroxy-3-methyl-2-oxobutanoic acid + NADPH + H+ (R04440, EC 1.1.1.86). Catalysed by ketol-acid reductoisomerase: ilvC.
- Alternative to steps 2-3: (S)-2-Acetolactate => (R)-2,3-Dihydroxy-3-methylbutanoate. (R)-2,3-Dihydroxy-3-methylbutanoate + NADP+ <=> (S)-2-Acetolactate + NADPH + H+ (R04439, EC 1.1.1.86). Catalysed by ketol-acid reductoisomerase: ilvC.
(4) (R)-2,3-Dihydroxy-3-methylbutanoate <=> 3-Methyl-2-oxobutanoic acid. (R)-2,3-Dihydroxy-3-methylbutanoate <=> 3-Methyl-2-oxobutanoic acid + H2O (R04441, EC 4.2.1.9). Catalysed by dihydroxy-acid dehydratase: ilvD (KW060_13015).
(5) 3-Methyl-2-oxobutanoic acid <=> L-Valine. L-Valine + 2-Oxoglutarate <=> 3-Methyl-2-oxobutanoic acid + L-Glutamate (R01214, EC 2.6.1.42). Catalysed by branched-chain amino acid aminotransferase: KW060_06115.
(6) New starting compound: 2-Oxobutanoate <=> (S)-2-Aceto-2-hydroxybutanoate. Pyruvate + 2-Oxobutanoate <=> (S)-2-Aceto-2-hydroxybutanoate + CO2 (R08648, EC 2.2.1.6). Catalysed by acetolactate synthase I/II/III large subunit: KW060_09975, KW060_10290; acetolactate synthase I/III small subunit: ilvN.
(7) (S)-2-Aceto-2-hydroxybutanoate <=> (R)-3-Hydroxy-3-methyl-2-oxopentanoate (R05069, EC 1.1.1.86). Catalysed by ketol-acid reductoisomerase: ilvC.
(8) (R)-3-Hydroxy-3-methyl-2-oxopentanoate => (R)-2,3-Dihydroxy-3-methylpentanoate. (R)-2,3-Dihydroxy-3-methylpentanoate + NADP+ <=> (R)-3-Hydroxy-3-methyl-2-oxopentanoate + NADPH + H+ (R05068, EC 1.1.1.86). Catalysed by ketol-acid reductoisomerase: ilvC.
(9) (R)-2,3-Dihydroxy-3-methylpentanoate <=> (S)-3-Methyl-2-oxopentanoic acid. (R)-2,3-Dihydroxy-3-methylpentanoate <=> (S)-3-Methyl-2-oxopentanoic acid + H2O (R05070, EC 4.2.1.9). Catalysed by dihydroxy-acid dehydratase: ilvD.
(10) (S)-3-Methyl-2-oxopentanoic acid <=> L-Isoleucine. L-Isoleucine + 2-Oxoglutarate <=> (S)-3-Methyl-2-oxopentanoic acid + L-Glutamate (R02199, EC 2.6.1.42). Catalysed by branched-chain amino acid aminotransferase: KW060_06115.

[De novo purine biosynthesis, PRPP + glutamine => IMP (module M00048, complete in this genome)]
(1) 5-Phospho-alpha-D-ribose 1-diphosphate + L-Glutamine <=> 5-Phosphoribosylamine. 5-Phosphoribosylamine + Diphosphate + L-Glutamate <=> L-Glutamine + 5-Phospho-alpha-D-ribose 1-diphosphate + H2O (R01072, EC 2.4.2.14). Catalysed by amidophosphoribosyltransferase: purF (KW060_08930).
(2) 5-Phosphoribosylamine <=> 5'-Phosphoribosylglycinamide. ATP + 5-Phosphoribosylamine + Glycine <=> ADP + Orthophosphate + 5'-Phosphoribosylglycinamide (R04144, EC 6.3.4.13). Catalysed by phosphoribosylamine---glycine ligase: purD (KW060_02040).
(3) 5'-Phosphoribosylglycinamide <=> 5'-Phosphoribosyl-N-formylglycinamide. 10-Formyltetrahydrofolate + 5'-Phosphoribosylglycinamide <=> Tetrahydrofolate + 5'-Phosphoribosyl-N-formylglycinamide (R04325, EC 2.1.2.2). Catalysed by phosphoribosylglycinamide formyltransferase 1: purN (KW060_06530).
(4) 5'-Phosphoribosyl-N-formylglycinamide <=> 2-(Formamido)-N1-(5'-phosphoribosyl)acetamidine. ATP + 5'-Phosphoribosyl-N-formylglycinamide + L-Glutamine + H2O <=> ADP + Orthophosphate + 2-(Formamido)-N1-(5'-phosphoribosyl)acetamidine + L-Glutamate (R04463, EC 6.3.5.3). Catalysed by phosphoribosylformylglycinamidine synthase subunit PurS: purS (KW060_07315); phosphoribosylformylglycinamidine synthase subunit PurQ / glutaminase: purQ (KW060_07310); phosphoribosylformylglycinamidine synthase subunit PurL: purL (KW060_07305).
(5) 2-(Formamido)-N1-(5'-phosphoribosyl)acetamidine <=> Aminoimidazole ribotide. ATP + 2-(Formamido)-N1-(5'-phosphoribosyl)acetamidine <=> ADP + Orthophosphate + Aminoimidazole ribotide (R04208, EC 6.3.3.1). Catalysed by phosphoribosylformylglycinamidine cyclo-ligase: purM (KW060_06535).
(6) Aminoimidazole ribotide <=> 5-Carboxyamino-1-(5-phospho-D-ribosyl)imidazole. ATP + Aminoimidazole ribotide + HCO3- <=> ADP + Orthophosphate + 5-Carboxyamino-1-(5-phospho-D-ribosyl)imidazole (R07404, EC 6.3.4.18). Catalysed by 5-(carboxyamino)imidazole ribonucleotide synthase: KW060_13470.
(7) 5-Carboxyamino-1-(5-phospho-D-ribosyl)imidazole <=> 1-(5-Phospho-D-ribosyl)-5-amino-4-imidazolecarboxylate (R07405, EC 5.4.99.18). Catalysed by 5-(carboxyamino)imidazole ribonucleotide mutase: purE (KW060_13465).
(8) 1-(5-Phospho-D-ribosyl)-5-amino-4-imidazolecarboxylate <=> 1-(5'-Phosphoribosyl)-5-amino-4-(N-succinocarboxamide)-imidazole. ATP + 1-(5-Phospho-D-ribosyl)-5-amino-4-imidazolecarboxylate + L-Aspartate <=> ADP + Orthophosphate + 1-(5'-Phosphoribosyl)-5-amino-4-(N-succinocarboxamide)-imidazole (R04591, EC 6.3.2.6). Catalysed by phosphoribosylaminoimidazole-succinocarboxamide synthase: KW060_07320.
(9) 1-(5'-Phosphoribosyl)-5-amino-4-(N-succinocarboxamide)-imidazole <=> 1-(5'-Phosphoribosyl)-5-amino-4-imidazolecarboxamide. 1-(5'-Phosphoribosyl)-5-amino-4-(N-succinocarboxamide)-imidazole <=> Fumarate + 1-(5'-Phosphoribosyl)-5-amino-4-imidazolecarboxamide (R04559, EC 4.3.2.2). Catalysed by adenylosuccinate lyase: purB (KW060_07330).
